Galactose metabolism in Gardnerella vaginalis (strain HMP9231)
Subsystem of Path2Models BMID000000142176, a genome-scale metabolic model of Gardnerella vaginalis (strain HMP9231). It holds 10 reactions and 10 genes.
The model assigns no subsystems; reactions are grouped by the KEGG pathway of their KEGG reaction, so a group may be only a fragment of its pathway. Arrows are two-way because the pipeline did not curate directions.

- alpha-D-glucose 6-phosphate(2-) <-> alpha-D-glucose 1-phosphate(2-) in the intracellular. alpha-D-Glucose 1-phosphate 1,6-phosphomutase (EC 5.4.2.10, 5.4.2.2, 5.4.2.5, 5.4.2.6, 5.4.2.8), encoded by HMPREF9231_1168.
- H(+) + diphosphate(3-) + UDP-D-glucose(2-) <-> H(+) + UTP (3-) + alpha-D-glucose 1-phosphate(2-) in the intracellular. UTP:alpha-D-glucose-1-phosphate uridylyltransferase (EC 2.7.7.9), encoded by HMPREF9231_0746.
- alpha-D-galactose 1-phosphate(2-) + UDP-D-glucose(2-) <-> alpha-D-glucose 1-phosphate(2-) + UDP-alpha-D-galactose in the intracellular. UDP-glucose:alpha-D-galactose-1-phosphate uridylyltransferase (EC 2.7.7.12), encoded by HMPREF9231_0356.
- UDP-D-glucose(2-) <-> UDP-alpha-D-galactose in the intracellular. UDP-glucose 4-epimerase (EC 5.1.3.2), encoded by HMPREF9231_0364.
- H(+) + diphosphate(3-) + UDP-alpha-D-galactose <-> H(+) + UTP (3-) + alpha-D-galactose 1-phosphate(2-) in the intracellular. UTP:alpha-D-galactose-1-phosphate uridylyltransferase (EC 2.7.7.10), encoded by HMPREF9231_0356.
- H(+) + alpha-D-galactose 1-phosphate(2-) + ADP <-> ATP + D-galactopyranose in the intracellular. ATP:D-galactose 1-phosphotransferase (EC 2.7.1.6), encoded by HMPREF9231_0357.
- H2O + lactose <-> D-galactopyranose + alpha-D-glucose in the intracellular. Lactose galactohydrolase (EC 3.2.1.108, 3.2.1.23), encoded by HMPREF9231_0275 or HMPREF9231_0276.
- H(+) + alpha-D-glucose 6-phosphate(2-) + ADP <-> ATP + alpha-D-glucose in the intracellular. ATP:alpha-D-glucose 6-phosphotransferase (EC 2.7.1.1, 2.7.1.2), encoded by HMPREF9231_0053 or HMPREF9231_0774.
- H2O + alpha-D-glucose 6-phosphate(2-) <-> phosphate + alpha-D-glucose in the intracellular. alpha-D-Glucose 6-phosphate phosphohydrolase (EC 3.1.3.9), encoded by HMPREF9231_0053 or HMPREF9231_0774.
- sucrose + H2O <-> beta-D-fructofuranose + D-glucopyranose in the intracellular. sucrose glucohydrolase (EC 3.2.1.10, 3.2.1.20, 3.2.1.26, 3.2.1.48), encoded by HMPREF9231_0082.